Generated by homology with MetaCyc database (JunGeng/Microbiota-D3), a genome-scale metabolic model of Streptococcus anginosus C238: subsystems with one or two reactions (part 1 of 4)

pyruvate fermentation to lactate
1. L-lactate dehydrogenase (L-LACTATE-DEHYDROGENASE-RXN), EC 1.1.1.27
   (S)-lactate + NAD+ ⇌ NADH + H+ + pyruvate  (system)
   Genes: WP_003024429.1 or WP_003035958.1

CMP-legionaminate biosynthesis I
1. glutamine:fructose-6-phosphate amidotransferase;D-glucosamine-6-phosphate synthase;glutaminemdashfructose-6-phosphate transaminase;glucosamine:fructose-6-phosphate aminotransferase;L-glutaminemdashD-fructose-6-phosphate aminotransferase;glucosamine-fructose-6-phosphate aminotransferase (L-GLN-FRUCT-6-P-AMINOTRANS-RXN), EC 2.6.1.16
   beta-D-fructofuranose 6-phosphate + L-glutamine ⇌ D-Glucosamine phosphate + L-glutamate  (system)
   Genes: WP_020999448.1
2. phosphoglucosamine mutase (5.4.2.10-RXN), EC 5.4.2.10
   D-Glucosamine phosphate ⇌ alpha-D-glucosamine 1-phosphate  (system)
   Genes: WP_003034891.1

UDP-N-acetyl-D-galactosamine biosynthesis III
1. phosphohexose isomerase;phosphoglucose isomerase;glucose-6-phosphate isomerase;Glucose-6-phosphate isomerase;glucose 6-phosphate isomerase (PGLUCISOM-RXN), EC 5.3.1.9
   D-glucose-6-phosphate ⇌ beta-D-fructofuranose 6-phosphate  (system)
   Genes: WP_003036600.1
2. glutamine:fructose-6-phosphate amidotransferase;D-glucosamine-6-phosphate synthase;glutaminemdashfructose-6-phosphate transaminase;glucosamine:fructose-6-phosphate aminotransferase;L-glutaminemdashD-fructose-6-phosphate aminotransferase;glucosamine-fructose-6-phosphate aminotransferase (L-GLN-FRUCT-6-P-AMINOTRANS-RXN), EC 2.6.1.16
   beta-D-fructofuranose 6-phosphate + L-glutamine ⇌ D-Glucosamine phosphate + L-glutamate  (system)
   Genes: WP_020999448.1

D-fructuronate degradation
1. 2-keto-3-deoxygluconate kinase;2-dehydro-3-deoxygluconokinase;2-keto-3-deoxy-gluconate kinase;2-dehydro-3-deoxy-D-gluconate kinase;2-dehydro-3-deoxygluconate kinase (DEOXYGLUCONOKIN-RXN), EC 2.7.1.178, 2.7.1.45
   2-dehydro-3-deoxy-D-gluconate + ATP → 2-dehydro-3-deoxy-D-gluconate 6-phosphate + ADP + H+  (system)
   Genes: WP_003035472.1
2. 2-dehydro-3-deoxy-D-gluconate-6-phosphate aldolase;2-keto-3-deoxygluconate 6-phosphate aldolase;2-dehydro-3-deoxy-phosphogluconate aldolase;2-dehydro-3-deoxy-D-gluconate-6-phosphate D-glyceraldehyde-3-phosphate-lyase (pyruvate-forming) (KDPGALDOL-RXN), EC 4.1.2.55, 4.1.2.14
   2-dehydro-3-deoxy-D-gluconate 6-phosphate → D-glyceraldehyde 3-phosphate + pyruvate  (system)
   Genes: WP_003035451.1

D-galacturonate degradation I
1. 2-keto-3-deoxygluconate kinase;2-dehydro-3-deoxygluconokinase;2-keto-3-deoxy-gluconate kinase;2-dehydro-3-deoxy-D-gluconate kinase;2-dehydro-3-deoxygluconate kinase (DEOXYGLUCONOKIN-RXN), EC 2.7.1.178, 2.7.1.45
   2-dehydro-3-deoxy-D-gluconate + ATP → 2-dehydro-3-deoxy-D-gluconate 6-phosphate + ADP + H+  (system)
   Genes: WP_003035472.1
2. 2-dehydro-3-deoxy-D-gluconate-6-phosphate aldolase;2-keto-3-deoxygluconate 6-phosphate aldolase;2-dehydro-3-deoxy-phosphogluconate aldolase;2-dehydro-3-deoxy-D-gluconate-6-phosphate D-glyceraldehyde-3-phosphate-lyase (pyruvate-forming) (KDPGALDOL-RXN), EC 4.1.2.55, 4.1.2.14
   2-dehydro-3-deoxy-D-gluconate 6-phosphate → D-glyceraldehyde 3-phosphate + pyruvate  (system)
   Genes: WP_003035451.1

D-glucosaminate degradation
1. 2-dehydro-3-deoxy-D-gluconate-6-phosphate aldolase;2-keto-3-deoxygluconate 6-phosphate aldolase;2-dehydro-3-deoxy-phosphogluconate aldolase;2-dehydro-3-deoxy-D-gluconate-6-phosphate D-glyceraldehyde-3-phosphate-lyase (pyruvate-forming) (KDPGALDOL-RXN), EC 4.1.2.55, 4.1.2.14
   2-dehydro-3-deoxy-D-gluconate 6-phosphate → D-glyceraldehyde 3-phosphate + pyruvate  (system)
   Genes: WP_003035451.1

Entner-Doudoroff shunt
1. 2-dehydro-3-deoxy-D-gluconate-6-phosphate aldolase;2-keto-3-deoxygluconate 6-phosphate aldolase;2-dehydro-3-deoxy-phosphogluconate aldolase;2-dehydro-3-deoxy-D-gluconate-6-phosphate D-glyceraldehyde-3-phosphate-lyase (pyruvate-forming) (KDPGALDOL-RXN), EC 4.1.2.55, 4.1.2.14
   2-dehydro-3-deoxy-D-gluconate 6-phosphate → D-glyceraldehyde 3-phosphate + pyruvate  (system)
   Genes: WP_003035451.1

crotonyl-CoA/ethylmalonyl-CoA/hydroxybutyryl-CoA cycle (engineered)
1. propanoyl-CoA oxidase (RXN-15977), EC 1.3.3.6
   oxygen + propanoyl-CoA → acryloyl-CoA + hydrogen peroxide  (system)
   Genes: fadE [WP_003029666.1]
   Evidence: PMID 24497638

propanoyl-CoA degradation II
1. propanoyl-CoA oxidase (RXN-15977), EC 1.3.3.6
   oxygen + propanoyl-CoA → acryloyl-CoA + hydrogen peroxide  (system)
   Genes: fadE [WP_003029666.1]
   Evidence: PMID 24497638

all-trans-farnesol biosynthesis
1. isopentenyl-diphosphate Delta-isomerase;isopentenyl-diphosphate delta-isomerase;isopentenyl diphosphate isomerase;isopentenyl pyrophosphate isomerase;IPP isomerase (IPPISOM-RXN), EC 5.3.3.2
   isopentenyl diphosphate ⇌ dimethylallyl diphosphate  (system)
   Genes: WP_003034094.1

bisabolene biosynthesis (engineered)
1. isopentenyl-diphosphate Delta-isomerase;isopentenyl-diphosphate delta-isomerase;isopentenyl diphosphate isomerase;isopentenyl pyrophosphate isomerase;IPP isomerase (IPPISOM-RXN), EC 5.3.3.2
   isopentenyl diphosphate ⇌ dimethylallyl diphosphate  (system)
   Genes: WP_003034094.1

methylerythritol phosphate pathway I
1. isopentenyl-diphosphate Delta-isomerase;isopentenyl-diphosphate delta-isomerase;isopentenyl diphosphate isomerase;isopentenyl pyrophosphate isomerase;IPP isomerase (IPPISOM-RXN), EC 5.3.3.2
   isopentenyl diphosphate ⇌ dimethylallyl diphosphate  (system)
   Genes: WP_003034094.1

methylerythritol phosphate pathway II
1. isopentenyl-diphosphate Delta-isomerase;isopentenyl-diphosphate delta-isomerase;isopentenyl diphosphate isomerase;isopentenyl pyrophosphate isomerase;IPP isomerase (IPPISOM-RXN), EC 5.3.3.2
   isopentenyl diphosphate ⇌ dimethylallyl diphosphate  (system)
   Genes: WP_003034094.1

mono-trans, poly-cis decaprenyl phosphate biosynthesis
1. isopentenyl-diphosphate Delta-isomerase;isopentenyl-diphosphate delta-isomerase;isopentenyl diphosphate isomerase;isopentenyl pyrophosphate isomerase;IPP isomerase (IPPISOM-RXN), EC 5.3.3.2
   isopentenyl diphosphate ⇌ dimethylallyl diphosphate  (system)
   Genes: WP_003034094.1

trans, trans-farnesyl diphosphate biosynthesis
1. isopentenyl-diphosphate Delta-isomerase;isopentenyl-diphosphate delta-isomerase;isopentenyl diphosphate isomerase;isopentenyl pyrophosphate isomerase;IPP isomerase (IPPISOM-RXN), EC 5.3.3.2
   isopentenyl diphosphate ⇌ dimethylallyl diphosphate  (system)
   Genes: WP_003034094.1

adenosine nucleotides degradation II
1. inosine phosphorylase (INOPHOSPHOR-RXN), EC 2.4.2.1
   inosine + phosphate ⇌ hypoxanthine + alpha-D-ribose-1-phosphate  (system)
   Genes: WP_003036038.1 or WP_003036198.1
   Evidence: PMID 11337031

adenosine nucleotides degradation I
1. IMP dehydrogenase;inosine-5'-monophosphate dehydrogenase;inosine 5'-monophosphate dehydrogenase (IMP-DEHYDROG-RXN), EC 1.1.1.205
   IMP + NAD+ + H2O ⇌ NADH + H+ + XMP  (system)
   Genes: WP_003038256.1

inosine 5'-phosphate degradation
1. IMP dehydrogenase;inosine-5'-monophosphate dehydrogenase;inosine 5'-monophosphate dehydrogenase (IMP-DEHYDROG-RXN), EC 1.1.1.205
   IMP + NAD+ + H2O ⇌ NADH + H+ + XMP  (system)
   Genes: WP_003038256.1
2. xanthosine phosphorylase;purine nucleoside phosphorylase (XANTHOSINEPHOSPHORY-RXN), EC 2.4.2.1
   phosphate + xanthosine → alpha-D-ribose-1-phosphate + xanthine  (system)
   Genes: WP_003036038.1
   Evidence: PMID 11337031, 12180982

adenine salvage
1. hypoxanthine phosphoribosyltransferase (HYPOXANPRIBOSYLTRAN-RXN), EC 2.4.2.8
   hypoxanthine + 5-phospho-alpha-D-ribose 1-diphosphate → IMP + diphosphate  (system)
   Genes: WP_004225026.1
2. adenine phosphoribosyltransferase (ADENPRIBOSYLTRAN-RXN), EC 2.4.2.7
   adenine + 5-phospho-alpha-D-ribose 1-diphosphate → AMP + diphosphate  (system)
   Genes: WP_003037315.1

[2Fe-2S] iron-sulfur cluster biosynthesis
1. cysteine desulfurase;L-cysteine desulfurase (RXN-15881), EC 2.8.1.7
   L-cysteine + -Cys- → L-alanine + 3-disulfanylalanine residue  (system)
   Genes: WP_020999550.1

ferrichrome A biosynthesis
1. hydroxymethylglutaryl CoA synthase;hydroxymethylglutaryl-CoA synthase;hydroxymethyl glutaryl-CoA synthase (HYDROXYMETHYLGLUTARYL-COA-SYNTHASE-RXN), EC 2.3.3.10
   acetoacetyl-CoA + acetyl-CoA + H2O ⇌ (S)-3-hydroxy-3-methylglutaryl-CoA + CoA + H+  (system)
   Genes: WP_003034078.1

ketogenesis
1. acetyl-CoA C-acetyltransferase;acetoacetyl-CoA thiolase;acetyl-CoA acetyltransferase;acetoacetyl-CoA beta-ketothiolase (ACETYL-COA-ACETYLTRANSFER-RXN), EC 2.3.1.9
   2 acetyl-CoA ⇌ acetoacetyl-CoA + CoA  (system)
   Genes: WP_003036837.1 or WP_020999438.1
2. hydroxymethylglutaryl CoA synthase;hydroxymethylglutaryl-CoA synthase;hydroxymethyl glutaryl-CoA synthase (HYDROXYMETHYLGLUTARYL-COA-SYNTHASE-RXN), EC 2.3.3.10
   acetoacetyl-CoA + acetyl-CoA + H2O ⇌ (S)-3-hydroxy-3-methylglutaryl-CoA + CoA + H+  (system)
   Genes: WP_003034078.1

L-methionine biosynthesis II (plants)
1. cobalamin-independent homocysteine transmethylase;cobalamin-independent methionine synthase;5-methyltetrahydropteroyltriglutamate:homocysteine S-methyltransferase;homocysteine methyltransferase (HOMOCYSMET-RXN), EC 2.1.1.14
   5-methyltetrahydropteroyl tri-L-glutamate + L-homocysteine ⇌ tetrahydropteroyl tri-L-glutamate + L-methionine  (system)
   Genes: WP_020999822.1

L-methionine biosynthesis III
1. cobalamin-independent homocysteine transmethylase;cobalamin-independent methionine synthase;5-methyltetrahydropteroyltriglutamate:homocysteine S-methyltransferase;homocysteine methyltransferase (HOMOCYSMET-RXN), EC 2.1.1.14
   5-methyltetrahydropteroyl tri-L-glutamate + L-homocysteine ⇌ tetrahydropteroyl tri-L-glutamate + L-methionine  (system)
   Genes: WP_020999822.1

S-adenosyl-L-methionine cycle II
1. cobalamin-independent homocysteine transmethylase;cobalamin-independent methionine synthase;5-methyltetrahydropteroyltriglutamate:homocysteine S-methyltransferase;homocysteine methyltransferase (HOMOCYSMET-RXN), EC 2.1.1.14
   5-methyltetrahydropteroyl tri-L-glutamate + L-homocysteine ⇌ tetrahydropteroyl tri-L-glutamate + L-methionine  (system)
   Genes: WP_020999822.1
2. methionine adenosyltransferase;S-adenosylmethionine synthetase;S-adenosylmethionine synthase (S-ADENMETSYN-RXN), EC 2.5.1.6
   ATP + L-methionine + H2O → diphosphate + phosphate + S-Adenosyl-L-methionine  (system)
   Genes: WP_003034546.1

tetrahydromethanopterin biosynthesis
1. 4-(beta-D-ribofuranosyl)-N-succinylaminobenzene 5'-phosphate lyase (RXN-15742)
   4-(beta-D-ribofuranosyl)-N-succinylaminobenzene 5'-phosphate → 4-(beta-D-ribofuranosyl)aminobenzene-5'-phosphate + fumarate  (system)
   Genes: WP_003036971.1

3,8-divinyl-chlorophyllide a biosynthesis II (anaerobic)
1. coproporphyrinogen dehydrogenase;coproporphyrinogen III dehydrogenase (HEMN-RXN), EC 1.3.98.3
   coproporphyrinogen III + 2 S-Adenosyl-L-methionine → 2 CO2 + 2 5'-deoxyadenosine + 2 L-methionine + protoporphyrinogen IX  (system)
   Genes: WP_003035604.1

heme b biosynthesis II (anaerobic)
1. coproporphyrinogen dehydrogenase;coproporphyrinogen III dehydrogenase (HEMN-RXN), EC 1.3.98.3
   coproporphyrinogen III + 2 S-Adenosyl-L-methionine → 2 CO2 + 2 5'-deoxyadenosine + 2 L-methionine + protoporphyrinogen IX  (system)
   Genes: WP_003035604.1

guanine and guanosine salvage
1. guanosine phosphorylase (RXN0-5199), EC 2.4.2.15, 2.4.2.1
   guanosine + phosphate ⇌ guanine + alpha-D-ribose-1-phosphate  (system)
   Genes: WP_003036038.1 or WP_003036198.1
2. guanine phosphoribosyltransferase (GUANPRIBOSYLTRAN-RXN), EC 2.4.2.8
   guanine + 5-phospho-alpha-D-ribose 1-diphosphate → GMP + diphosphate  (system)
   Genes: WP_004225026.1

guanine and guanosine salvage II
1. guanine phosphoribosyltransferase (GUANPRIBOSYLTRAN-RXN), EC 2.4.2.8
   guanine + 5-phospho-alpha-D-ribose 1-diphosphate → GMP + diphosphate  (system)
   Genes: WP_004225026.1

S-methyl-5-thio-alpha-D-ribose 1-phosphate degradation I
1. 2-oxo-4-methylthiobutanoate-glutamine aminotransferase;2-oxo-4-methylthiobutanoate aminotransferase (RXN-15650)
   4-(methylsulfanyl)-2-oxobutanoate + L-glutamine ⇌ 2-oxoglutaramate + L-methionine  (system)
   Genes: WP_003036950.1

tRNA-uridine 2-thiolation (yeast mitochondria)
1. 5-carboxymethylaminomethyluridineuridine-[tRNA] synthase;5-carboxymethylaminomethyluridine-tRNA synthase (RXN0-7068)
   an oxidized electron carrier + glycine + GTP + (-)CH2H4folate + H2O + a tRNA uridine34 → DIHYDROFOLATE-GLU-N + A(H2) + GDP + 2 H+ + phosphate + 5-carbo-me-ami-me-ur-34-tRNALeu  (system)
   Genes: WP_003037149.1
2. cysteine desulfurase;L-cysteine:[protein cysteine] sulfurtransferase (RXN0-308)
   L-cysteine + -Cys- → L-alanine + C15812  (system)
   Genes: WP_003033292.1 or WP_020999550.1

methylglyoxal degradation I
1. S-lactoylglutathione hydrolase;glyoxalase II (cytoplasmic);hydroxyacylglutathione hydrolase (GLYOXII-RXN), EC 3.1.2.6
   (R)-S-lactoylglutathione + H2O → (R)-lactate + glutathione + H+  (system)
   Genes: WP_003037238.1

folate polyglutamylation
1. serine hydroxymethyltransferase;5,10-methylenetetrahydrofolate:glycine hydroxymethyltransferase (GLYOHMETRANS-RXN), EC 2.1.2.1
   L-serine + H4PteGlun ⇌ glycine + (-)CH2H4folate + H2O  (system)
   Genes: WP_003034508.1
2. formate--tetrahydrofolate ligase;formate:tetrahydrofolate ligase;formyltetrahydrofolate synthetase;formate:tetrahydropteroylpolyglutamate ligase;formate-tetrahydrofolate ligase (FORMATETHFLIG-RXN), EC 6.3.4.3
   ATP + formate + H4PteGlun ⇌ ADP + FORMYL-THF-GLU-N + phosphate  (system)
   Genes: WP_003033546.1

glycine betaine degradation I
1. serine hydroxymethyltransferase;5,10-methylenetetrahydrofolate:glycine hydroxymethyltransferase (GLYOHMETRANS-RXN), EC 2.1.2.1
   L-serine + H4PteGlun ⇌ glycine + (-)CH2H4folate + H2O  (system)
   Genes: WP_003034508.1

glycine betaine degradation II (mammalian)
1. serine hydroxymethyltransferase;5,10-methylenetetrahydrofolate:glycine hydroxymethyltransferase (GLYOHMETRANS-RXN), EC 2.1.2.1
   L-serine + H4PteGlun ⇌ glycine + (-)CH2H4folate + H2O  (system)
   Genes: WP_003034508.1

glycine biosynthesis I
1. serine hydroxymethyltransferase;5,10-methylenetetrahydrofolate:glycine hydroxymethyltransferase (GLYOHMETRANS-RXN), EC 2.1.2.1
   L-serine + H4PteGlun ⇌ glycine + (-)CH2H4folate + H2O  (system)
   Genes: WP_003034508.1

photorespiration
1. serine hydroxymethyltransferase;5,10-methylenetetrahydrofolate:glycine hydroxymethyltransferase (GLYOHMETRANS-RXN), EC 2.1.2.1
   L-serine + H4PteGlun ⇌ glycine + (-)CH2H4folate + H2O  (system)
   Genes: WP_003034508.1

glycerol degradation II
1. glycerol dehydrogenase (GLYCDEH-RXN), EC 1.1.1.6
   glycerol + NAD+ ⇌ dihydroxyacetone + NADH + H+  (system)
   Genes: WP_003036129.1
2. dihydroxyacetone kinase;dihdyroxyacetone kinase (GLYCERONE-KINASE-RXN), EC 2.7.1.29
   ATP + dihydroxyacetone → ADP + glycerone phosphate + H+  (system)
   Genes: WP_003037067.1

glycerol degradation I
1. glycerol kinase (GLYCEROL-KIN-RXN), EC 2.7.1.30
   ATP + glycerol ⇌ ADP + sn-glycerol 3-phosphate + H+  (system)
   Genes: WP_020999863.1

glycerol degradation V
1. glycerol dehydrogenase (GLYCDEH-RXN), EC 1.1.1.6
   glycerol + NAD+ ⇌ dihydroxyacetone + NADH + H+  (system)
   Genes: WP_003036129.1
2. dihydroxyacetone kinase (2.7.1.121-RXN), EC 2.7.1.121
   dihydroxyacetone + phosphoenolpyruvate → glycerone phosphate + pyruvate  (system)
   Genes: WP_003036977.1 or WP_003037017.1

CDP-diacylglycerol biosynthesis I
1. glycerol-3-phosphate dehydrogenase (GLYC3PDEHYDROGBIOSYN-RXN), EC 1.1.1.94
   glycerone phosphate + NADH-P-OR-NOP + H+ → sn-glycerol 3-phosphate + NAD(P)+  (system)
   Genes: WP_003036582.1
2. phosphatidate cytidylyltransferase;CTP:phosphatidate cytidyltransferase;CDP-diacylglycerol synthase (CDPDIGLYSYN-RXN), EC 2.7.7.41
   CTP + 1-acyl-2-hexadecenoyl-sn-glycero-3-phosphate + H+ → CDP-DAG + diphosphate  (system)
   Genes: WP_003035312.1

L-glutamate biosynthesis III
1. glutamate dehydrogenase 1 (NADP-dependent);glutamate dehydrogenase 2 (NADP-dependent);glutamate dehydrogenase (NADP-dependent);L-glutamate:NADP+ oxidoreductase (deaminating) (GLUTDEHYD-RXN), EC 1.4.1.4
   L-glutamate + NADP+ + H2O ⇌ 2-oxoglutarate + ammonium + NADPH + H+  (system)
   Genes: WP_003038859.1

nitrate reduction V (assimilatory)
1. glutamate dehydrogenase 1 (NADP-dependent);glutamate dehydrogenase 2 (NADP-dependent);glutamate dehydrogenase (NADP-dependent);L-glutamate:NADP+ oxidoreductase (deaminating) (GLUTDEHYD-RXN), EC 1.4.1.4
   L-glutamate + NADP+ + H2O ⇌ 2-oxoglutarate + ammonium + NADPH + H+  (system)
   Genes: WP_003038859.1

nitrate reduction VI (assimilatory)
1. glutamate dehydrogenase 1 (NADP-dependent);glutamate dehydrogenase 2 (NADP-dependent);glutamate dehydrogenase (NADP-dependent);L-glutamate:NADP+ oxidoreductase (deaminating) (GLUTDEHYD-RXN), EC 1.4.1.4
   L-glutamate + NADP+ + H2O ⇌ 2-oxoglutarate + ammonium + NADPH + H+  (system)
   Genes: WP_003038859.1

glutathione-peroxide redox reactions
1. glutathione reductase (GLUTATHIONE-REDUCT-NADPH-RXN), EC 1.8.1.7
   NADPH + glutathione disulfide + H+ → 2 glutathione + NADP+  (system)
   Genes: WP_003037880.1

N-acetylglucosamine degradation I
1. glucosamine 6-phosphate isomerase;glucosamine-6-phosphate deaminase (GLUCOSAMINE-6-P-DEAMIN-RXN), EC 3.5.99.6
   alpha-D-glucosamine 6-phosphate + H2O ⇌ ammonium + beta-D-fructofuranose 6-phosphate  (system)
   Genes: WP_003037361.1
2. N-acetylglucosamine-6-phosphate deacetylase (NAG6PDEACET-RXN), EC 3.5.1.25
   N-Acetyl-D-glucosamine 6-phosphate + H2O → acetate + D-Glucosamine phosphate  (system)
   Genes: WP_003033819.1

chitin degradation I (archaea)
1. glucosamine 6-phosphate isomerase;glucosamine-6-phosphate deaminase (GLUCOSAMINE-6-P-DEAMIN-RXN), EC 3.5.99.6
   alpha-D-glucosamine 6-phosphate + H2O ⇌ ammonium + beta-D-fructofuranose 6-phosphate  (system)
   Genes: WP_003037361.1

chitin derivatives degradation
1. glucosamine 6-phosphate isomerase;glucosamine-6-phosphate deaminase (GLUCOSAMINE-6-P-DEAMIN-RXN), EC 3.5.99.6
   alpha-D-glucosamine 6-phosphate + H2O ⇌ ammonium + beta-D-fructofuranose 6-phosphate  (system)
   Genes: WP_003037361.1
2. N-acetylglucosamine-6-phosphate deacetylase (NAG6PDEACET-RXN), EC 3.5.1.25
   N-Acetyl-D-glucosamine 6-phosphate + H2O → acetate + D-Glucosamine phosphate  (system)
   Genes: WP_003033819.1

GDP-glucose biosynthesis
1. glucokinase;alpha-D-glucopyranose 6-kinase;ATP:D-glucose 6-phosphotransferase;hexokinase (GLUCOKIN-RXN), EC 2.7.1.1, 2.7.1.2
   ATP + D-Glucose → ADP + D-glucose-6-phosphate + H+  (system)
   Genes: WP_003036699.1 or WP_003036920.1
2. phosphoglucomutase;alpha-phosphoglucomutase (PHOSPHOGLUCMUT-RXN), EC 5.4.2.2
   alpha-D-glucopyranose 1-phosphate ⇌ D-glucose-6-phosphate  (system)
   Genes: WP_003033584.1 or WP_003037946.1

glucose and glucose-1-phosphate degradation
1. glucokinase;alpha-D-glucopyranose 6-kinase;ATP:D-glucose 6-phosphotransferase;hexokinase (GLUCOKIN-RXN), EC 2.7.1.1, 2.7.1.2
   ATP + D-Glucose → ADP + D-glucose-6-phosphate + H+  (system)
   Genes: WP_003036699.1 or WP_003036920.1
2. phosphoglucomutase;alpha-phosphoglucomutase (PHOSPHOGLUCMUT-RXN), EC 5.4.2.2
   alpha-D-glucopyranose 1-phosphate ⇌ D-glucose-6-phosphate  (system)
   Genes: WP_003033584.1 or WP_003037946.1

trehalose degradation I (low osmolarity)
1. trehalose-6-phosphate hydrolase (TRE6PHYDRO-RXN), EC 3.2.1.93
   alpha,alpha-trehalose 6-phosphate + H2O → D-glucose-6-phosphate + D-Glucose  (system)
   Genes: WP_003033969.1
2. glucokinase;alpha-D-glucopyranose 6-kinase;ATP:D-glucose 6-phosphotransferase;hexokinase (GLUCOKIN-RXN), EC 2.7.1.1, 2.7.1.2
   ATP + D-Glucose → ADP + D-glucose-6-phosphate + H+  (system)
   Genes: WP_003036699.1 or WP_003036920.1

trehalose degradation II (cytosolic)
1. glucokinase;alpha-D-glucopyranose 6-kinase;ATP:D-glucose 6-phosphotransferase;hexokinase (GLUCOKIN-RXN), EC 2.7.1.1, 2.7.1.2
   ATP + D-Glucose → ADP + D-glucose-6-phosphate + H+  (system)
   Genes: WP_003036699.1 or WP_003036920.1

trehalose degradation IV
1. glucokinase;alpha-D-glucopyranose 6-kinase;ATP:D-glucose 6-phosphotransferase;hexokinase (GLUCOKIN-RXN), EC 2.7.1.1, 2.7.1.2
   ATP + D-Glucose → ADP + D-glucose-6-phosphate + H+  (system)
   Genes: WP_003036699.1 or WP_003036920.1

trehalose degradation V
1. glucokinase;alpha-D-glucopyranose 6-kinase;ATP:D-glucose 6-phosphotransferase;hexokinase (GLUCOKIN-RXN), EC 2.7.1.1, 2.7.1.2
   ATP + D-Glucose → ADP + D-glucose-6-phosphate + H+  (system)
   Genes: WP_003036699.1 or WP_003036920.1
2. phosphoglucomutase;alpha-phosphoglucomutase (PHOSPHOGLUCMUT-RXN), EC 5.4.2.2
   alpha-D-glucopyranose 1-phosphate ⇌ D-glucose-6-phosphate  (system)
   Genes: WP_003033584.1 or WP_003037946.1

UDP-alpha-D-glucose biosynthesis I
1. UTP-glucose-1-phosphate uridylyltransferase;UTP--glucose-1-phosphate uridylyltransferase;UDP-glucose pyrophosphorylase;UTPmdashglucose-1-phosphate uridylyltransferase;UTP:glucose-1-phosphate uridylyltransferase;UDP-galactose/glucose pyrophosphorylase;UDP-D-glucose pyrophosphorylase (GLUC1PURIDYLTRANS-RXN), EC 2.7.7.64, 2.7.7.9
   alpha-D-glucopyranose 1-phosphate + H+ + UTP ⇌ UDP-alpha-D-glucose + diphosphate  (system)
   Genes: WP_003036560.1
   Evidence: PMID 16829585
2. phosphoglucomutase;alpha-phosphoglucomutase (PHOSPHOGLUCMUT-RXN), EC 5.4.2.2
   alpha-D-glucopyranose 1-phosphate ⇌ D-glucose-6-phosphate  (system)
   Genes: WP_003033584.1 or WP_003037946.1

glycogen biosynthesis I (from ADP-D-Glucose)
1. ADP-glucose pyrophosphorylase;glucose 1-phosphate adenylyltransferase;glucose-1-phosphate adenylyltransferase (GLUC1PADENYLTRANS-RXN), EC 2.7.7.27
   ATP + alpha-D-glucopyranose 1-phosphate + H+ → ADP-alpha-D-glucose + diphosphate  (system)
   Genes: EL079_RS04410 [WP_003025294.1]
2. phosphoglucomutase;alpha-phosphoglucomutase (PHOSPHOGLUCMUT-RXN), EC 5.4.2.2
   alpha-D-glucopyranose 1-phosphate ⇌ D-glucose-6-phosphate  (system)
   Genes: WP_003033584.1 or WP_003037946.1

NAD/NADP-NADH/NADPH cytosolic interconversion (yeast)
1. glucose-6-phosphate dehydrogenase;glucose-6-phosphate 1-dehydrogenase;NADP+-dependent glucose-6-phosphate dehydrogenase (GLU6PDEHYDROG-RXN), EC 1.1.1.49
   D-glucose-6-phosphate + NADP+ → 6-phospho D-glucono-1,5-lactone + NADPH + H+  (system)
   Genes: WP_003035033.1

superpathway of glycolysis and the Entner-Doudoroff pathway
1. glucose-6-phosphate dehydrogenase;glucose-6-phosphate 1-dehydrogenase;NADP+-dependent glucose-6-phosphate dehydrogenase (GLU6PDEHYDROG-RXN), EC 1.1.1.49
   D-glucose-6-phosphate + NADP+ → 6-phospho D-glucono-1,5-lactone + NADPH + H+  (system)
   Genes: WP_003035033.1
2. 6-phosphogluconolactonase (6PGLUCONOLACT-RXN), EC 3.1.1.31
   6-phospho D-glucono-1,5-lactone + H2O → D-gluconate 6-phosphate + H+  (system)
   Genes: WP_003037390.1

Escherichia coli serotype O86 O-antigen biosynthesis
1. undecaprenyl-phosphate N-acetylglucosaminyl 1-phosphate transferase;UDP-N-acetylglucosaminemdashundecaprenyl-phosphate N-acetylglucosaminephosphotransferase (GLCNACPTRANS-RXN), EC 2.7.8.33
   di-trans,octa-cis-undecaprenyl phosphate + UDP-N-acetyl-alpha-D-glucosamine → N-acetyl-alpha-D-glucosaminyldiphospho-ditrans,octacis-undecaprenol + UMP  (system)
   Genes: WP_003036405.1

Escherichia coli serotype O9a O-antigen biosynthesis
1. undecaprenyl-phosphate N-acetylglucosaminyl 1-phosphate transferase;UDP-N-acetylglucosaminemdashundecaprenyl-phosphate N-acetylglucosaminephosphotransferase (GLCNACPTRANS-RXN), EC 2.7.8.33
   di-trans,octa-cis-undecaprenyl phosphate + UDP-N-acetyl-alpha-D-glucosamine → N-acetyl-alpha-D-glucosaminyldiphospho-ditrans,octacis-undecaprenol + UMP  (system)
   Genes: WP_003036405.1

beta-D-galactosaminyl-(1rarr3)-N-acetyl-alpha-D-galactosamine biosynthesis
1. undecaprenyl-phosphate N-acetylglucosaminyl 1-phosphate transferase;UDP-N-acetylglucosaminemdashundecaprenyl-phosphate N-acetylglucosaminephosphotransferase (GLCNACPTRANS-RXN), EC 2.7.8.33
   di-trans,octa-cis-undecaprenyl phosphate + UDP-N-acetyl-alpha-D-glucosamine → N-acetyl-alpha-D-glucosaminyldiphospho-ditrans,octacis-undecaprenol + UMP  (system)
   Genes: WP_003036405.1

enterobacterial common antigen biosynthesis
1. undecaprenyl-phosphate N-acetylglucosaminyl 1-phosphate transferase;UDP-N-acetylglucosaminemdashundecaprenyl-phosphate N-acetylglucosaminephosphotransferase (GLCNACPTRANS-RXN), EC 2.7.8.33
   di-trans,octa-cis-undecaprenyl phosphate + UDP-N-acetyl-alpha-D-glucosamine → N-acetyl-alpha-D-glucosaminyldiphospho-ditrans,octacis-undecaprenol + UMP  (system)
   Genes: WP_003036405.1

poly(3-O-beta-D-glucopyranosyl-N-acetylgalactosamine 1-phosphate) wall teichoic acid biosynthesis
1. undecaprenyl-phosphate N-acetylglucosaminyl 1-phosphate transferase;UDP-N-acetylglucosaminemdashundecaprenyl-phosphate N-acetylglucosaminephosphotransferase (GLCNACPTRANS-RXN), EC 2.7.8.33
   di-trans,octa-cis-undecaprenyl phosphate + UDP-N-acetyl-alpha-D-glucosamine → N-acetyl-alpha-D-glucosaminyldiphospho-ditrans,octacis-undecaprenol + UMP  (system)
   Genes: WP_003036405.1

2-O-alpha-mannosyl-D-glycerate degradation
1. glycerate 2-kinase (GKI-RXN), EC 2.7.1.165
   ATP + (R)-glycerate → 2-phospho-D-glycerate + ADP + H+  (system)
   Genes: WP_003035006.1

D-galactarate degradation I
1. glycerate 2-kinase (GKI-RXN), EC 2.7.1.165
   ATP + (R)-glycerate → 2-phospho-D-glycerate + ADP + H+  (system)
   Genes: WP_003035006.1

D-glucarate degradation I
1. glycerate 2-kinase (GKI-RXN), EC 2.7.1.165
   ATP + (R)-glycerate → 2-phospho-D-glycerate + ADP + H+  (system)
   Genes: WP_003035006.1

glycolate and glyoxylate degradation I
1. glycerate 2-kinase (GKI-RXN), EC 2.7.1.165
   ATP + (R)-glycerate → 2-phospho-D-glycerate + ADP + H+  (system)
   Genes: WP_003035006.1

tetrahydrofolate salvage from 5,10-methenyltetrahydrofolate
1. methenyl tetrahydrofolate cyclohydrolase;methenyltetrahydrofolate cyclohydrolase;5,10-methenyltetrahydrofolate 5-hydrolase (decyclizing);5,10-methenyl-tetrahydropteroyl-[gamma-Glu] 5-hydrolase (decyclizing) (METHENYLTHFCYCLOHYDRO-RXN), EC 3.5.4.9
   5-10-METHENYL-THF-GLU-N + H2O ⇌ FORMYL-THF-GLU-N + H+  (system)
   Genes: WP_003036179.1
2. phosphoribosylglycinamide formyltransferase (GART-RXN), EC 2.1.2.2
   N1-(5-phospho-beta-D-ribosyl)glycinamide + FORMYL-THF-GLU-N ⇌ N2-formyl-N1-(5-phospho-beta-D-ribosyl)glycinamide + H+ + H4PteGlun  (system)
   Genes: WP_020999420.1

guanosine nucleotides degradation III
1. guanosine phosphorylase (RXN0-5199), EC 2.4.2.15, 2.4.2.1
   guanosine + phosphate ⇌ guanine + alpha-D-ribose-1-phosphate  (system)
   Genes: WP_003036038.1 or WP_003036198.1

D-galactose detoxification
1. galactokinase (GALACTOKIN-RXN), EC 2.7.1.6
   alpha-D-galactopyranose + ATP ⇌ ADP + alpha-D-galactose 1-phosphate + H+  (system)
   Genes: WP_003036724.1
2. UDP-glucose 4-epimerase;UDP-galactose 4-epimerase;UDP-D-glucose/UDP-D-galactose 4-epimerase;UDP-glucose-4-epimerase (UDPGLUCEPIM-RXN), EC 5.1.3.2
   UDP-alpha-D-glucose ⇌ UDP-alpha-D-galactose  (system)
   Genes: WP_003037295.1 or WP_004225065.1

L-serine biosynthesis I
1. 3-phospho-L-serine phosphatase;3-phosphoserine phosphatase;L-3-phosphoserine phosphatase (RXN0-5114), EC 3.1.3.3
   3-phospho-L-serine + H2O → phosphate + L-serine  (system)
   Genes: WP_003034888.1

narbomycin, pikromycin and novapikromycin biosynthesis
1. editing thioesterase;narbonolide synthase (RXN-15105), EC 2.3.1.240
   6 (S)-methylmalonyl-CoA + malonyl-CoA + 5 NADPH + 12 H+ → 7 CO2 + 7 CoA + narbonolide + 5 NADP+ + 2 H2O  (system)
   Genes: WP_100207882.1

methymycin, neomethymycin and novamethymycin biosynthesis
1. editing thioesterase;10-deoxymethynolide synthase (RXN-15103), EC 2.3.1.239
   5 (S)-methylmalonyl-CoA + malonyl-CoA + 5 NADPH + 11 H+ → 6 CO2 + 6 CoA + 10-deoxymethynolide + 5 NADP+ + 2 H2O  (system)
   Genes: WP_100207882.1

D-sorbitol degradation I
1. fructokinase;ATP:D-fructose 6-phosphotransferase;manno(fructo)kinase (FRUCTOKINASE-RXN), EC 2.7.1.4
   ATP + beta-D-fructofuranose → ADP + beta-D-fructofuranose 6-phosphate + H+  (system)
   Genes: WP_020999796.1

mannitol cycle
1. fructokinase;ATP:D-fructose 6-phosphotransferase;manno(fructo)kinase (FRUCTOKINASE-RXN), EC 2.7.1.4
   ATP + beta-D-fructofuranose → ADP + beta-D-fructofuranose 6-phosphate + H+  (system)
   Genes: WP_020999796.1

sucrose degradation VII (sucrose 3-dehydrogenase)
1. fructokinase;ATP:D-fructose 6-phosphotransferase;manno(fructo)kinase (FRUCTOKINASE-RXN), EC 2.7.1.4
   ATP + beta-D-fructofuranose → ADP + beta-D-fructofuranose 6-phosphate + H+  (system)
   Genes: WP_020999796.1

brassicicene C biosynthesis
1. geranylgeranyl pyrophosphate synthase;geranylgeranyl diohosphate synthase;geranylgeranyl diphosphate synthase;omega,E,E,E-geranyl-geranyl diphosphate synthase;farnesyltranstransferase;fusicoccadiene synthase (FARNESYLTRANSTRANSFERASE-RXN), EC 2.5.1.29
   isopentenyl diphosphate + (2E,6E)-farnesyl diphosphate → geranylgeranyl diphosphate + diphosphate  (system)
   Genes: WP_003035941.1

fusicoccin A biosynthesis
1. geranylgeranyl pyrophosphate synthase;geranylgeranyl diohosphate synthase;geranylgeranyl diphosphate synthase;omega,E,E,E-geranyl-geranyl diphosphate synthase;farnesyltranstransferase;fusicoccadiene synthase (FARNESYLTRANSTRANSFERASE-RXN), EC 2.5.1.29
   isopentenyl diphosphate + (2E,6E)-farnesyl diphosphate → geranylgeranyl diphosphate + diphosphate  (system)
   Genes: WP_003035941.1

geranylgeranyl diphosphate biosynthesis
1. geranylgeranyl pyrophosphate synthase;geranylgeranyl diohosphate synthase;geranylgeranyl diphosphate synthase;omega,E,E,E-geranyl-geranyl diphosphate synthase;farnesyltranstransferase;fusicoccadiene synthase (FARNESYLTRANSTRANSFERASE-RXN), EC 2.5.1.29
   isopentenyl diphosphate + (2E,6E)-farnesyl diphosphate → geranylgeranyl diphosphate + diphosphate  (system)
   Genes: WP_003035941.1

methyl phomopsenoate biosynthesis
1. geranylgeranyl pyrophosphate synthase;geranylgeranyl diohosphate synthase;geranylgeranyl diphosphate synthase;omega,E,E,E-geranyl-geranyl diphosphate synthase;farnesyltranstransferase;fusicoccadiene synthase (FARNESYLTRANSTRANSFERASE-RXN), EC 2.5.1.29
   isopentenyl diphosphate + (2E,6E)-farnesyl diphosphate → geranylgeranyl diphosphate + diphosphate  (system)
   Genes: WP_003035941.1

ophiobolin F biosynthesis
1. geranylgeranyl pyrophosphate synthase;geranylgeranyl diohosphate synthase;geranylgeranyl diphosphate synthase;omega,E,E,E-geranyl-geranyl diphosphate synthase;farnesyltranstransferase;fusicoccadiene synthase (FARNESYLTRANSTRANSFERASE-RXN), EC 2.5.1.29
   isopentenyl diphosphate + (2E,6E)-farnesyl diphosphate → geranylgeranyl diphosphate + diphosphate  (system)
   Genes: WP_003035941.1

paspaline biosynthesis
1. geranylgeranyl pyrophosphate synthase;geranylgeranyl diohosphate synthase;geranylgeranyl diphosphate synthase;omega,E,E,E-geranyl-geranyl diphosphate synthase;farnesyltranstransferase;fusicoccadiene synthase (FARNESYLTRANSTRANSFERASE-RXN), EC 2.5.1.29
   isopentenyl diphosphate + (2E,6E)-farnesyl diphosphate → geranylgeranyl diphosphate + diphosphate  (system)
   Genes: WP_003035941.1

plaunotol biosynthesis
1. geranylgeranyl pyrophosphate synthase;geranylgeranyl diohosphate synthase;geranylgeranyl diphosphate synthase;omega,E,E,E-geranyl-geranyl diphosphate synthase;farnesyltranstransferase;fusicoccadiene synthase (FARNESYLTRANSTRANSFERASE-RXN), EC 2.5.1.29
   isopentenyl diphosphate + (2E,6E)-farnesyl diphosphate → geranylgeranyl diphosphate + diphosphate  (system)
   Genes: WP_003035941.1

stellatic acid biosynthesis
1. geranylgeranyl pyrophosphate synthase;geranylgeranyl diohosphate synthase;geranylgeranyl diphosphate synthase;omega,E,E,E-geranyl-geranyl diphosphate synthase;farnesyltranstransferase;fusicoccadiene synthase (FARNESYLTRANSTRANSFERASE-RXN), EC 2.5.1.29
   isopentenyl diphosphate + (2E,6E)-farnesyl diphosphate → geranylgeranyl diphosphate + diphosphate  (system)
   Genes: WP_003035941.1